Cardiolipin Biosynthesis CL(i-13:0/14:0/i-16:0/23:0) (SMP0231553, PW233296)

Organism: Homo sapiens
Category: Metabolite Pathway / Metabolic

Summary:
Cardiolipin (CL) is an important component of the inner mitochondrial membrane where it constitutes about 20% of the total lipid composition. It is essential for the optimal function of numerous enzymes that are involved in mitochondrial energy metabolism (Wikipedia). Cardiolipin biosynthesis occurs mainly in the mitochondria, but there also exists an alternative synthesis route for CDP-diacylglycerol that takes place in the endoplasmic reticulum. This second route may supplement this pathway. All membrane-localized enzymes are coloured dark green in the image. First, dihydroxyacetone phosphate (or glycerone phosphate) from glycolysis is used by the cytosolic enzyme glycerol-3-phosphate dehydrogenase [NAD(+)] to synthesize sn-glycerol 3-phosphate. Second, the mitochondrial outer membrane enzyme glycerol-3-phosphate acyltransferase esterifies an acyl-group to the sn-1 position of sn-glycerol 3-phosphate to form 1-acyl-sn-glycerol 3-phosphate (lysophosphatidic acid or LPA). Third, the enzyme 1-acyl-sn-glycerol-3-phosphate acyltransferase converts LPA into phosphatidic acid (PA or 1,2-diacyl-sn-glycerol 3-phosphate) by esterifying an acyl-group to the sn-2 position of the glycerol backbone. PA is then transferred to the inner mitochondrial membrane to continue cardiolipin synthesis. Fourth, magnesium-dependent phosphatidate cytidylyltransferase catalyzes the conversion of PA into CDP-diacylglycerol. Fifth, CDP-diacylglycerol--glycerol-3-phosphate 3-phosphatidyltransferase synthesizes phosphatidylglycerophosphate (PGP). Sixth, phosphatidylglycerophosphatase and protein-tyrosine phosphatase dephosphorylates PGP to form phosphatidylglycerol (PG). Last, cardiolipin synthase catalyzes the synthesis of cardiolipin by transferring a phosphatidyl group from a second CDP-diacylglycerol to PG. It requires a divalent metal cation cofactor.

Reactions among these elements:
1. Dihydroxyacetone phosphate + NADH => Glycerol 3-phosphate + NAD; enzyme: Glycerol-3-phosphate dehydrogenase [NAD(+)], cytoplasmic (GPD1)
2. Isotridecanoyl-CoA + Glycerol 3-phosphate => Coenzyme A + LysoPA(i-13:0/0:0); enzyme: Glycerol-3-phosphate acyltransferase (GPAM)

Proteins:
Glycerol-3-phosphate dehydrogenase [NAD(+)], cytoplasmic (GPD1, P21695); 1-Acyl-sn-glycerol-3-phosphate acyltransferase epsilon (AGPAT5, Q9NUQ2); Phosphatidate cytidylyltransferase 2 (CDS2, O95674); CDP-diacylglycerol--glycerol-3-phosphate 3-phosphatidyltransferase, mitochondrial (PGS1, Q32NB8); Phosphatidylglycerophosphatase and protein-tyrosine phosphatase 1 (PTPMT1, Q8WUK0); Cardiolipin synthase (CRLS1, Q9UJA2); Glycerol-3-phosphate acyltransferase

Genes in the diagram:
GPAM

Metabolites:
Coenzyme A; Cytidine monophosphate; Cytidine triphosphate; Dihydroxyacetone phosphate; Glycerol 3-phosphate; Hydrogen Ion; Isotridecanoyl-CoA; LysoPA(i-13:0/0:0); NAD; NADH; PG(16:0/16:0); Phosphate; Pyrophosphate; Tetradecanoyl-CoA ; Water

References:
PMID 16678169, PMID 21173190, PMID 22409430, PMID 16460752, PMID 24549054, PMID 7772607, PMID 14702039, PMID 17974005